partial TCA cycle (obligate autotrophs) in an organism or community that the file does not name
Subsystem of ecoli_k12-draft (kshitijtandon/fisabio-gapseq-workshop), a genome-scale metabolic model of an organism or community that the file does not name. It holds 27 reactions and 18 genes.

reaction | equation | compartment | EC | gene rule | PMID
phosphate:oxaloacetate carboxy-lyase (adding phosphate;phosphoenolpyruvate-forming) | H2O + CO2 + Phosphoenolpyruvate → Phosphate + H+ + Oxaloacetate | cytosol | 4.1.1.31 | NP_418391.1 | -
acetyl-CoA:oxaloacetate C-acetyltransferase (thioester-hydrolysing) | H2O + Acetyl-CoA + Oxaloacetate → H+ + CoA + Citrate | cytosol | 2.3.3.3, 2.3.3.16, 2.3.3.1, 4.1.3.7 | NP_414867.1 or NP_415248.1 | -
citrate hydroxymutase | Citrate ⇌ Isocitrate | cytosol | 4.2.1.3, 4.2.1.4 | (NP_414660.1 or NP_415792.1) and NP_415292.2 | -
Isocitrate:NADP+ oxidoreductase (decarboxylating) | NADP + Isocitrate → CO2 + NADPH + 2-Oxoglutarate | cytosol | 1.1.1.42 | NP_415654.1 | -
Isocitrate:NADP+ oxidoreductase (decarboxylating) | NADP + Isocitrate ⇌ H+ + NADPH + Oxalosuccinate | cytosol | 1.1.1.42 | NP_415654.1 | -
oxalosuccinate carboxy-lyase (2-oxoglutarate-forming) | H+ + Oxalosuccinate → CO2 + 2-Oxoglutarate | cytosol | 1.1.1.42 | NP_415654.1 | -
Isocitrate:NADP+ oxidoreductase | NADP + D-threo-Isocitric acid ⇌ H+ + NADPH + Oxalosuccinate | cytosol | 1.1.1.42 | NP_415654.1 | -
Isocitrate:NADP+ oxidoreductase | NADP + D-erythro-Isocitric acid ⇌ H+ + NADPH + Oxalosuccinate | cytosol | 1.1.1.42 | NP_415654.1 | -
isocitrate hydro-lyase (cis-aconitate-forming) | Isocitrate ⇌ H2O + cis-Aconitate | cytosol | 4.2.1.3, 4.2.1.4 | (NP_414660.1 or NP_415792.1) and NP_415292.2 | -
citrate hydro-lyase (cis-aconitate-forming) | Citrate ⇌ H2O + cis-Aconitate | cytosol | 4.2.1.3, 4.2.1.4 | (NP_414660.1 or NP_415792.1) and NP_415292.2 | -
isocitrate hydro-lyase (cis-aconitate-forming) | D-threo-Isocitric acid ⇌ H2O + cis-Aconitate | cytosol | 4.2.1.3, 4.2.1.4 | (NP_414660.1 or NP_415792.1) and NP_415292.2 | -
isocitrate hydro-lyase (cis-aconitate-forming) | D-erythro-Isocitric acid ⇌ H2O + cis-Aconitate | cytosol | 4.2.1.3, 4.2.1.4 | (NP_414660.1 or NP_415792.1) and NP_415292.2 | -
citrate hydroxymutase | Citrate ⇌ D-threo-Isocitric acid | cytosol | 4.2.1.3, 4.2.1.4 | (NP_414660.1 or NP_415792.1) and NP_415292.2 | -
Isocitrate:NADP+ oxidoreductase (decarboxylating) | NADP + D-threo-Isocitric acid → CO2 + NADPH + 2-Oxoglutarate | cytosol | 1.1.1.42 | NP_415654.1 | -
citrate hydroxymutase | Citrate ⇌ D-erythro-Isocitric acid | cytosol | 4.2.1.3, 4.2.1.4 | (NP_414660.1 or NP_415792.1) and NP_415292.2 | -
Isocitrate:NADP+ oxidoreductase (decarboxylating) | NADP + D-erythro-Isocitric acid → CO2 + NADPH + 2-Oxoglutarate | cytosol | 1.1.1.42 | NP_415654.1 | -
(S)-Malate:oxygen oxidoreductase | O2 + L-Malate → H2O2 + Oxaloacetate | cytosol | 1.1.5.4, 1.1.3.3 | NP_416714.1 | -
(S)-malate hydro-lyase (fumarate-forming) | L-Malate ⇌ H2O + Fumarate | cytosol | 4.2.1.2 | NP_416128.1 or NP_416129.1 or NP_418546.1 or NP_418562.4 | -
fumarate reductase | Fumarate + Menaquinol 8 → Succinate + Menaquinone 8 | cytosol | 1.3.5.1 | (NP_415251.1 or NP_415252.1 or NP_418578.1) and NP_418575.1 and NP_418576.1 | -
fumarate reductase complex (i.e. FRD, involved in anaerobic respiration, repressed in aerobic respiration) | Succinate + Ubiquinone-8 → Fumarate + Ubiquinol-8 | cytosol | 1.3.5.1 | (NP_415251.1 or NP_415252.1 or NP_417069.1 or NP_418578.1) and NP_418575.1 and NP_418576.1 | -
fumarate reductase | Fumarate + 2-Demethylmenaquinol 8 → Succinate + 2-Demethylmenaquinone 8 | cytosol | 1.3.5.1 | (NP_415251.1 or NP_415252.1 or NP_418578.1) and NP_418575.1 and NP_418576.1 | -
Succinic dehydrogenase | Succinate + Ubiquinone-6 → Fumarate + Ubiquinol-6 | cytosol | 1.3.5.1 | (NP_415251.1 or NP_415252.1 or NP_417069.1 or NP_418578.1) and NP_418575.1 and NP_418576.1 | -
succinate dehydrogenase (menaquinol 7:0 proton) | Fumarate [cytosol] + mql7 [extracellular space] ⇌ Succinate [cytosol] + Menaquinone 7 [extracellular space] | several | 1.3.5.1 | (NP_415251.1 or NP_415252.1 or NP_418578.1) and NP_418575.1 and NP_418576.1 | -
succinate dehydrogenase (methylmenaquinol 7: 0proton) | Fumarate [cytosol] + methymenaquinol 7 [extracellular space] → Succinate [cytosol] + methylmenaquinone 7 [extracellular space] | several | 1.3.5.1 | (NP_415251.1 or NP_415252.1 or NP_418578.1) and NP_418575.1 and NP_418576.1 | -
Malate dehydrogenase (menaquinone 8 as acceptor) | L-Malate + Menaquinone 8 → Oxaloacetate + Menaquinol 8 | cytosol | 1.1.5.4, 1.1.3.3 | NP_416714.1 | -
FAD-dependent malate dehydrogenase | L-Malate + Ubiquinone-8 → Oxaloacetate + Ubiquinol-8 | cytosol | 1.1.5.4, 1.1.3.3 | NP_416714.1 | -
MDH4 | L-Malate + Menaquinone6 → Oxaloacetate + Menaquinol6 | cytosol | 1.1.5.4, 1.1.3.3 | NP_416714.1 | -

Genes: NP_415654.1, NP_418391.1, NP_414867.1, NP_415248.1, NP_416714.1, NP_416128.1, NP_416129.1, NP_418546.1, NP_418562.4, NP_414660.1, NP_415792.1, NP_415292.2, NP_415251.1, NP_415252.1, NP_418578.1, NP_418575.1, NP_418576.1, NP_417069.1